Terpenoid backbone biosynthesis in an organism or community that the file does not name
Subsystem of Arthrobacter_CORRECTED (javiersolerasanchez/TFG_MicrobialCommunity), a genome-scale metabolic model of an organism or community that the file does not name. It holds 15 reactions and 7 genes.
The model file names no subsystems; reactions are grouped by the subsystem or pathway that their identifiers have in BiGG, VMH, KEGG or MetaCyc, so a group may be only a fragment of its pathway.

reaction | equation | compartment | EC | gene rule | PMID
rxn03907_c0: CTP: 2-C-Methyl-D-erythritol 4-phosphate cytidylyltransferase | CTP + 2-C-methyl-D-erythritol4-phosphate <-> PPi + 4--cytidine5-diphospho-2-C-methyl-D-erythritol | cytosol_0 | 2.7.7.60 | kb|g.684.peg.4734 | -
rxn03908_c0: ATP: 4-(Cytidine 5'-diphospho)-2-C-methyl-D-erythritol | ATP + 4--cytidine5-diphospho-2-C-methyl-D-erythritol <-> ADP + 2-phospho-4--cytidine5-diphospho-2-C-methyl-D-erythritol | cytosol_0 | 2.7.1.148 | kb|g.684.peg.185 | -
rxn03910_c0: 2-Phospho-4-(cytidine 5'-diphospho)-2-C-methyl-D-erythritol | 2-phospho-4--cytidine5-diphospho-2-C-methyl-D-erythritol <-> CMP + 2-C-methyl-D-erythritol2-4-cyclodiphosphate | cytosol_0 | 4.6.1.12 | kb|g.684.peg.4729 | -
rxn08756_c0: 1-hydroxy-2-methyl-2-(E)-butenyl 4-diphosphate reductase (ipdp) | NADH + H+ + 1-Hydroxy-2-methyl-2-butenyl 4-diphosphate <-> H2O + NAD + Isopentenyldiphosphate | cytosol_0 | 1.17.1.2 | kb|g.684.peg.2221 | -
rxn00830_c0: Isopentenyl-diphosphate delta3-delta2-isomerase | Isopentenyldiphosphate <-> DMAPP | cytosol_0 | 5.3.3.2 | kb|g.684.peg.2217 | -
rxn01213_c0: Dimethylallyl-diphosphate:isopentenyl-diphosphate | Isopentenyldiphosphate + DMAPP <-> PPi + Geranyldiphosphate | cytosol_0 | 2.5.1.1 | () and (kb|g.684.peg.2031) and () and () | -
rxn01466_c0: Geranyl-diphosphate:isopentenyl-diphosphate geranyltrans-transferase | Isopentenyldiphosphate + Geranyldiphosphate <-> PPi + Farnesyldiphosphate | cytosol_0 | 2.5.1.10 | () and (kb|g.684.peg.2031) and () and () | -
rxn01486: Reaction Added from: gene association: original name:trans,trans-Farnesyl-diphosphate:isopentenyl-diphosphate added from:Arthrobacter_aurescens_TC1_SEED_model | Isopentenyldiphosphate + Farnesyldiphosphate <-> PPi + Geranylgeranyl diphosphate | cytosol_0 | 2.5.1.29 | - | -
rxn09345_c0: Undecaprenyl diphosphate synthase | 8 Isopentenyldiphosphate + Farnesyldiphosphate -> 8 PPi + Bactoprenyl diphosphate | cytosol_0 | 2.5.1.31 | - | -
rxn04308: Reaction Added from: gene association: original name:di-trans,poly-cis-Decaprenyl-diphosphate:isopentenyl-diphosphate added from:Arthrobacter_aurescens_TC1_SEED_model | 7 Isopentenyldiphosphate [cytosol_0] + trans,trans,cis-Geranylgeranyl diphosphate [cytosol] <-> 7 PPi [cytosol_0] + Bactoprenyl diphosphate [cytosol_0] | several | 2.5.1.31 | - | -
rxn13477_c0: Hexaprenyl-pyrophosphate-synthase | 3 Isopentenyldiphosphate + Farnesyldiphosphate -> 3 PPi + all-trans-Hexaprenyl diphosphate | cytosol_0 | 2.5.1.83 | - | -
rxn04996_c0: dimethyallyl diphosphate:NADP+ oxidoreductase | NADPH + H+ + 1-Hydroxy-2-methyl-2-butenyl 4-diphosphate <-> H2O + NADP + DMAPP | cytosol_0 | 1.17.1.2 | kb|g.684.peg.2221 | -
rxn08352_c0: 1-hydroxy-2-methyl-2-(E)-butenyl 4-diphosphate reductase (dmpp) | NADH + H+ + 1-Hydroxy-2-methyl-2-butenyl 4-diphosphate <-> H2O + NAD + DMAPP | cytosol_0 | 1.17.1.2 | kb|g.684.peg.2221 | -
rxn04113_c0: isopentenyl-diphosphate:NAD(P)+ oxidoreductase | NADPH + H+ + 1-Hydroxy-2-methyl-2-butenyl 4-diphosphate <-> H2O + NADP + Isopentenyldiphosphate | cytosol_0 | 1.17.1.2 | kb|g.684.peg.2221 | -
rxn03958_c0: 1-Deoxy-D-xylulose-5-phosphate isomeroreductase | NADP + 2-C-methyl-D-erythritol4-phosphate <-> NADPH + H+ + 1-deoxy-D-xylulose5-phosphate | cytosol_0 | 1.1.1.267 | kb|g.684.peg.7 | -